S32_minglc_871_04-11-2021 (andreas-wagner-uzh/community-assembly-2022): beta-Alanine metabolism
Organism: an organism or community that the file does not name
4 reactions.
The model file names no subsystems; reactions are grouped by the subsystem or pathway that their identifiers have in BiGG, VMH, KEGG or MetaCyc, so a group may be only a fragment of its pathway.

1. rxn02261 (R03158)
   CoA + 3hpp <=> H2O + 3-Hydroxypropanoyl-CoA  (cytosol)

2. L-Alanine:3-oxopropanoate aminotransferase (R00907)
   L-Alanine + 3-Oxopropanoate <=> Pyruvate + ala-B  (cytosol)

3. L-Lysine:beta-alanine ligase (AMP-forming) (R00910)
   ATP + L-Lysine + ala-B <=> PPi + AMP + beta-Alanyl-L-lysine  (cytosol)

4. 3-Oxopropanoate:NAD+ oxidoreductase (decarboxylating, (R00705)
   NAD + CoA + 3-Oxopropanoate => NADH + CO2 + Acetyl-CoA + H+  (cytosol)